One subsystem of Generated by homology with MetaCyc database (JunGeng/Microbiota-D3), a genome-scale metabolic model of Ruminococcus sp. 5: 3 reactions and 2 genes.

- ATP + dTDP → ADP + dTTP in the system. dTDP kinase (EC 2.7.4.6), encoded by WP_008707277.1. Rhea 27683; KEGG R02093.
- ATP + dCMP → ADP + dCDP in the system. dCMP kinase (EC 2.7.4.25, 2.7.4.14, 2.7.4.13), encoded by WP_008704463.1. Rhea 25095; KEGG R01665.
- ATP + dCDP → ADP + dCTP in the system. dCDP kinase (EC 2.7.4.6), encoded by WP_008707277.1. Rhea 27679; KEGG R02326.

Subsystem: pyrimidine deoxyribonucleotide phosphorylation